Gut microbiome atlas model msp_0457: Reactions with no subsystem (part 3 of 3)
Organism: Faecalibacterium prausnitzii 9 (metagenomic species pangenome msp_0457)
432 reactions.

286. UDP-N-acetyl-D-glucosamine:N-acetyl-D-glucosaminyl diphosphodolichol (rxn06709), EC 2.4.1.141
   UDP-N-acetylglucosamine + N-Acetyl-D-glucosaminyldiphosphodolichol <-> UDP + Chitobiosyldiphosphodolichol  (cytosol)

287. Biotin:apo-[acetyl-CoA:carbondioxide ligase (ADP-forming)] ligase (rxn06726), EC 6.3.4.15
   ATP + H+ + BIOT + Apo-[acetyl-CoA carboxylase] -> PPi + AMP + Holo-[acetyl-CoA carboxylase]  (cytosol)

288. D-Galactosyl-N-acetyl-D-galactosaminyl-(N-acetylneuraminyl)-D- (rxn06751), EC 3.2.1.23
   H2O + GM1 -> Galactose + GM2  (cytosol)

289. Formate acetyltransferase-glycine (rxn06768), EC 1.97.1.4
   S-Adenosyl-L-methionine + Dihydroflavodoxin + [Formate C-acetyltransferase]-glycine <-> L-Methionine + 5'-Deoxyadenosine + Flavodoxin semiquinone + [Formate C-acetyltransferase]-glycin-2-yl radical  (cytosol)

290. L-methionine:thioredoxin-disulfide S-oxidoreductase (rxn07437), EC 1.8.4.11, 1.8.4.13
   H2O + L-Methionine + trdox <-> trdrd + L-Methionine (S)-S-oxide  (cytosol)

291. APSPTi (rxn05256), EC 1.8.4.10
   APS + trdrd -> AMP + Sulfite + trdox  (cytosol)

292. peptide-L-methionine:thioredoxin-disulfide S-oxidoreductase (rxn06595), EC 1.8.4.11
   H2O + trdox + Peptide-L-methionine <-> trdrd + Peptide-L-methionine (S)-S-oxide  (cytosol)

293. cysteine synthase (Thiosulfate) (rxn05733), EC 4.2.99.8, 2.5.1.47, 2.5.1.49
   H2S2O3 + O-Acetyl-L-serine + trdrd -> Acetate + Sulfite + L-Cysteine + trdox  (cytosol)

294. peptide-methionine:thioredoxin-disulfide S-oxidoreductase (rxn07438), EC 1.8.4.12
   H2O + trdox + Peptide-L-methionine <-> trdrd + Peptide-L-methionine (R)-S-oxide  (cytosol)

295. 2'-Deoxyribonucleoside triphosphate:oxydized-thioredoxin (rxn06648), EC 1.17.4.2
   Ribonucleoside triphosphate + trdrd -> H2O + 2'-Deoxyribonucleoside triphosphate + trdox  (cytosol)

296. L-methionine:thioredoxin-disulfide S-oxidoreductase [L-methionine (rxn07439), EC 1.8.4.14
   H2O + L-Methionine + trdox <-> trdrd + L-Methionine (R)-S-oxide  (cytosol)

297. Cyanoglycoside glucohydrolase (rxn06823), EC 3.2.1.21
   H2O + Cyanoglycoside -> D-Glucose + Cyanohydrin  (cytosol)

298. rxn06889, EC 1.1.1.1
   cis-3-Chloro-2-propene-1-ol -> 2 H+ + cis-3-Chloroallyl aldehyde  (cytosol)

299. Formyl-L-methionyl peptide amidohydrolase (rxn06947), EC 3.5.1.88
   H2O + Formyl-L-methionyl peptide <-> Formate + H+ + Methionyl peptide  (cytosol)

300. rubredoxin:superoxide oxidoreductase (rxn06958), EC 1.15.1.2
   2 H+ + O2- + Reduced rubredoxin <-> H2O2 + Oxidized rubredoxin  (cytosol)

301. N-carbamoyl-L-amino acid amidohydrolase (rxn06968), EC 3.5.1.87
   H2O + H+ + N-Carbamoyl-L-amino acid <-> CO2 + NH3 + L-Amino acid  (cytosol)

302. rxn07056, EC 3.5.1.1, 3.5.1.2, 3.5.1.3, 3.5.1.4, 3.5.1.5, 3.5.1.6, 3.5.1.12, 3.5.1.19, 3.5.1.20, 3.5.1.29, 3.5.1.30, 3.5.1.35, 3.5.1.38, 3.5.1.42, 3.5.1.43, 3.5.1.44
   H2O + Amide -> NH3 + Carboxylic acid  (cytosol)

303. rxn07059, EC 3.5.3.5, 3.5.3.6, 3.5.3.9, 3.5.3.12, 3.5.3.13
   NH3 + Amide -> H2O + H+ + Amidines  (cytosol)

304. rxn07846, EC 4.6.1.-
   2 GTP <-> 2 PPi + cdiGMP  (cytosol)

305. 3-oxoacyl-[acyl-carrier-protein] reductase (n-C12:1) (rxn07987), EC 1.1.1.100
   NADPH + H+ + 3-oxo-cis-dodec-5-enoyl-[acyl-carrier protein] -> NADP + (R)-3-hydroxy-cis-dodec-5-enoyl-[acyl-carrier protein]  (cytosol)

306. 3-oxoacyl-[acyl-carrier-protein] reductase (n-C14:1) (rxn07989), EC 1.1.1.100
   NADPH + H+ + 3-oxo-cis-myristol-7-eoyl-[acyl-carrier protein] -> NADP + (R)-3-hydroxy-cis-myristol-7-eoyl-[acyl-carrier protein]  (cytosol)

307. 3-oxoacyl-[acyl-carrier-protein] reductase (n-C16:1) (rxn07991), EC 1.1.1.100
   NADPH + H+ + 3-oxo-cis-palm-9-eoyl-[acyl-carrier protein] -> NADP + (R)-3-hydroxy-cis-palm-9-eoyl-[acyl-carrier protein]  (cytosol)

308. 3-oxoacyl-[acyl-carrier-protein] reductase (n-C18:0) (rxn07992), EC 1.1.1.100
   NADPH + H+ + 3-Oxooctadecanoyl-[acyl-carrier protein] -> NADP + R-3-Hydroxyoctadecanoyl-acyl-carrierprotein-  (cytosol)

309. 3-oxoacyl-[acyl-carrier-protein] reductase (n-C18:1) (rxn07993), EC 1.1.1.100
   NADPH + H+ + 3-oxo-cis-vacc-11-enoyl-[acyl-carrier protein] -> NADP + (R)-3-hydroxy-cis-vacc-11-enoyl-[acyl-carrier protein]  (cytosol)

310. 3-oxoacyl-[acyl-carrier-protein] reductase (n-C4:0) (rxn07994), EC 1.1.1.100
   NADPH + H+ + Acetoacetyl-ACP -> NADP + (R)-3-Hydroxyacyl-[acyl-carrier protein]  (cytosol)

311. Arbutin 6-phosphate glucohydrolase (rxn08025), EC 3.2.1.86
   H2O + Arbutin-6P -> D-glucose-6-phosphate + Quinol  (cytosol)

312. allantoate amidohydrolase (rxn08114), EC 3.5.3.9
   2 H2O + 2 H+ + Allantoate -> CO2 + 2 NH3 + Ureidoglycolate  (cytosol)

313. 4-amino-2-methyl-5-phosphomethylpyrimidine synthetase (rxn08131)
   H2O + NAD + AIR -> NADH + 2 Formate + 4 H+ + 4-Amino-5-phosphomethyl-2-methylpyrimidine  (cytosol)

314. enoyl-[acyl-carrier-protein] reductase (NADH) (n-C12:1) (rxn08386), EC 1.3.1.9
   NADH + H+ + trans-3-cis-5-dodecenoyl-[acyl-carrier protein] -> NAD + cis-dodec-5-enoyl-[acyl-carrier protein]  (cytosol)

315. enoyl-[acyl-carrier-protein] reductase (NADH) (n-C14:1) (rxn08390), EC 1.3.1.9
   NADH + H+ + trans-3-cis-7-myristoleoyl-[acyl-carrier protein] -> NAD + Tetradecenoyl-ACP  (cytosol)

316. enoyl-[acyl-carrier-protein] reductase (NADH) (n-C16:1) (rxn08394), EC 1.3.1.9
   NADH + H+ + trans-3-cis-9-palmitoleoyl-[acyl-carrier protein] -> NAD + Hexadecenoyl-ACP  (cytosol)

317. enoyl-[acyl-carrier-protein] reductase (NADH) (n-C18:0) (rxn08396), EC 1.3.1.9
   NADH + H+ + trans-octadec-2-enoyl-[acyl-carrier protein] -> NAD + Octadecanoyl-ACP  (cytosol)

318. enoyl-[acyl-carrier-protein] reductase (NADH) (n-C18:1) (rxn08398), EC 1.3.1.9
   NADH + H+ + trans-3-cis-11-vacceoyl-[acyl-carrier protein] -> NAD + Octadecenoyl-ACP  (cytosol)

319. 3-hydroxyacyl-CoA dehydratase (3-hydroxyoctadecanoyl-CoA) (rxn08413), EC 4.2.1.17
   H2O + (2E)-Octadecenoyl-CoA -> (S)-3-Hydroxyoctadecanoyl-CoA  (cytosol)

320. fatty-acid-CoA ligase (decanoate transport via vectoral Co-A coupling) (rxn08448), EC 6.2.1.3
   ATP + CoA + H+ + Decanoate -> PPi + AMP + Decanoyl-CoA  (cytosol)

321. fatty-acid-CoA ligase (hexanoate transport via vectoral Co-A coupling) (rxn08456), EC 6.2.1.3
   ATP + CoA + H+ + Hexanoate -> PPi + AMP + Hexanoyl-CoA  (cytosol)

322. fatty-acid-CoA ligase (octanoate transport via vectoral Co-A coupling) (rxn08457), EC 6.2.1.3
   ATP + CoA + H+ + octanoate -> PPi + AMP + Octanoyl-CoA  (cytosol)

323. Glycerophosphodiester phosphodiesterase (Glycerophosphoserine) (rxn08668), EC 3.1.4.46
   H2O + Glycerophosphoserine -> L-Serine + Glycerol-3-phosphate  (cytosol)

324. Lysophospholipase L1 (2-acylglycerophosphoethanolamine, n-C12:0) (periplasm) (rxn08803), EC 3.1.1.5
   H2O + 1-Acyl-sn-glycero-3-phosphoethanolamine dodecanoyl -> H+ + Glycerophosphoethanolamine + ddca  (cytosol)

325. Lysophospholipase L1 (2-acylglycerophosphoethanolamine, n-C14:0) (periplasm) (rxn08804), EC 3.1.1.5
   H2O + 1-Acyl-sn-glycero-3-phosphoethanolamine tetradecanoyl -> H+ + Glycerophosphoethanolamine + Myristic acid  (cytosol)

326. Lysophospholipase L1 (2-acylglycerophosphoethanolamine, n-C14:1) (periplasm) (rxn08805), EC 3.1.1.5
   H2O + 1-Acyl-sn-glycero-3-phosphoethanolamine tetradec-7-enoyl -> H+ + Glycerophosphoethanolamine + tetradecenoate  (cytosol)

327. Lysophospholipase L1 (2-acylglycerophosphoethanolamine, n-C16:0) (periplasm) (rxn08806), EC 3.1.1.5
   H2O + 1-Acyl-sn-glycero-3-phosphoethanolamine hexadecanoyl -> H+ + Palmitate + Glycerophosphoethanolamine  (cytosol)

328. Lysophospholipase L1 (2-acylglycerophosphoethanolamine, n-C16:1) (periplasm) (rxn08807), EC 3.1.1.5
   H2O + 1-Acyl-sn-glycero-3-phosphoethanolamine hexadec-9-enoyl -> H+ + Glycerophosphoethanolamine + hexadecenoate  (cytosol)

329. Lysophospholipase L1 (2-acylglycerophosphoethanolamine, n-C18:0) (periplasm) (rxn08808), EC 3.1.1.5
   H2O + H+ + L-2-Lysophosphatidylethanolamine -> Glycerophosphoethanolamine + ocdca  (cytosol)

330. Lysophospholipase L1 (2-acylglycerophosphoethanolamine, n-C18:1) (periplasm) (rxn08809), EC 3.1.1.5
   H2O + L-2-Lysophosphatidylethanolamine -> H+ + Glycerophosphoethanolamine + octadecenoate  (cytosol)

331. Lysophospholipase L1 (2-acylglycerophosphoglycerol, n-C12:0) (periplasm) (rxn08810), EC 3.1.1.5
   H2O + 1-Acyl-sn-glycero-3-phosphoglycerol dodecanoyl -> H+ + ddca + Glycerophosphoglycerol  (cytosol)

332. Glycerophosphodiester phosphodiesterase (Glycerophosphoglycerol) (rxn08669), EC 3.1.4.46
   H2O + Glycerophosphoglycerol -> Glycerol-3-phosphate + Glycerol  (cytosol)

333. Lysophospholipase L1 (2-acylglycerophosphoglycerol, n-C14:0) (periplasm) (rxn08811), EC 3.1.1.5
   H2O + 1-Acyl-sn-glycero-3-phosphoglycerol tetradecanoyl -> H+ + Glycerophosphoglycerol + Myristic acid  (cytosol)

334. Lysophospholipase L1 (2-acylglycerophosphoglycerol, n-C14:1) (periplasm) (rxn08812), EC 3.1.1.5
   H2O + 1-Acyl-sn-glycero-3-phosphoglycerol tetradec-7-enoyl -> H+ + Glycerophosphoglycerol + tetradecenoate  (cytosol)

335. Lysophospholipase L1 (2-acylglycerophosphoglycerol, n-C16:0) (periplasm) (rxn08813), EC 3.1.1.5
   H2O + 1-Acyl-sn-glycero-3-phosphoglycerol hexadecanoyl -> H+ + Palmitate + Glycerophosphoglycerol  (cytosol)

336. Lysophospholipase L1 (2-acylglycerophosphoglycerol, n-C16:1) (periplasm) (rxn08814), EC 3.1.1.5
   H2O + 1-Acyl-sn-glycero-3-phosphoglycerol hexadec-9-enoyl -> H+ + Glycerophosphoglycerol + hexadecenoate  (cytosol)

337. Lysophospholipase L1 (2-acylglycerophosphoglycerol, n-C18:0) (periplasm) (rxn08815), EC 3.1.1.5
   H2O + 1-Acyl-sn-glycero-3-phosphoglycerol octadecanoyl -> H+ + ocdca + Glycerophosphoglycerol  (cytosol)

338. Lysophospholipase L1 (2-acylglycerophosphoglycerol, n-C18:1) (periplasm) (rxn08816), EC 3.1.1.5
   H2O + 1-Acyl-sn-glycero-3-phosphoglycerol octadec-11-enoyl -> H+ + Glycerophosphoglycerol + octadecenoate  (cytosol)

339. Lysophospholipase L2 (2-acylglycerophosphotidate, n-C12:0) (rxn08817), EC 3.1.1.5
   H2O + 2-dodecanoyl-sn-glycerol 3-phosphate -> H+ + Glycerol-3-phosphate + ddca  (cytosol)

340. Lysophospholipase L2 (2-acylglycerophosphotidate, n-C14:0) (rxn08818), EC 3.1.1.5
   H2O + 2-tetradecanoyl-sn-glycerol 3-phosphate -> H+ + Glycerol-3-phosphate + Myristic acid  (cytosol)

341. Lysophospholipase L2 (2-acylglycerophosphotidate, n-C14:1) (rxn08819), EC 3.1.1.5
   H2O + 2-tetradec-7-enoyl-sn-glycerol 3-phosphate -> H+ + Glycerol-3-phosphate + tetradecenoate  (cytosol)

342. Lysophospholipase L2 (2-acylglycerophosphotidate, n-C16:0) (rxn08820), EC 3.1.1.5
   H2O + 2-hexadecanoyl-sn-glycerol 3-phosphate -> H+ + Glycerol-3-phosphate + Palmitate  (cytosol)

343. Lysophospholipase L2 (2-acylglycerophosphotidate, n-C16:1) (rxn08821), EC 3.1.1.5
   H2O + 2-hexadec-9-enoyl-sn-glycerol 3-phosphate -> H+ + Glycerol-3-phosphate + hexadecenoate  (cytosol)

344. Lysophospholipase L2 (2-acylglycerophosphotidate, n-C18:0) (rxn08822), EC 3.1.1.5
   H2O + 2-octadecanoyl-sn-glycerol 3-phosphate -> H+ + Glycerol-3-phosphate + ocdca  (cytosol)

345. Lysophospholipase L2 (2-acylglycerophosphotidate, n-C18:1) (rxn08823), EC 3.1.1.5
   H2O + 2-octadec-11-enoyl-sn-glycerol 3-phosphate -> H+ + Glycerol-3-phosphate + octadecenoate  (cytosol)

346. Lysophospholipase L2 (2-acylglycerophosphoethanolamine, n-C12:0) (rxn08838), EC 3.1.1.5
   H2O + 2-Acyl-sn-glycero-3-phosphoethanolamine dodecanoyl -> H+ + Glycerophosphoethanolamine + ddca  (cytosol)

347. Lysophospholipase L2 (2-acylglycerophosphoethanolamine, n-C14:0) (rxn08839), EC 3.1.1.5
   H2O + 2-Acyl-sn-glycero-3-phosphoethanolamine tetradecanoyl -> H+ + Glycerophosphoethanolamine + Myristic acid  (cytosol)

348. Lysophospholipase L2 (2-acylglycerophosphoethanolamine, n-C14:1) (rxn08840), EC 3.1.1.5
   H2O + 2-Acyl-sn-glycero-3-phosphoethanolamine tetradec-7-enoyl -> H+ + Glycerophosphoethanolamine + tetradecenoate  (cytosol)

349. Lysophospholipase L2 (2-acylglycerophosphoethanolamine, n-C16:0) (rxn08841), EC 3.1.1.5
   H2O + 2-Acyl-sn-glycero-3-phosphoethanolamine (n-C16:0) -> H+ + Palmitate + Glycerophosphoethanolamine  (cytosol)

350. Lysophospholipase L2 (2-acylglycerophosphoethanolamine, n-C16:1) (rxn08842), EC 3.1.1.5
   H2O + 2-Acyl-sn-glycero-3-phosphoethanolamine hexadec-9-enoyl -> H+ + Glycerophosphoethanolamine + hexadecenoate  (cytosol)

351. Lysophospholipase L2 (2-acylglycerophosphoethanolamine, n-C18:0) (rxn08843), EC 3.1.1.5
   H2O + 2-Acyl-sn-glycero-3-phosphoethanolamine (n-C18:0) -> H+ + Glycerophosphoethanolamine + ocdca  (cytosol)

352. Lysophospholipase L2 (2-acylglycerophosphoethanolamine, n-C18:1) (rxn08844), EC 3.1.1.5
   H2O + 2-Acyl-sn-glycero-3-phosphoethanolamine octadec-11-enoyl -> H+ + Glycerophosphoethanolamine + octadecenoate  (cytosol)

353. Lysophospholipase L2 (2-acylglycerophosphoglycerol, n-C12:0) (rxn08845), EC 3.1.1.5
   H2O + 2-Acyl-sn-glycero-3-phosphoglycerol dodecanoyl -> H+ + ddca + Glycerophosphoglycerol  (cytosol)

354. Lysophospholipase L2 (2-acylglycerophosphoglycerol, n-C14:0) (rxn08846), EC 3.1.1.5
   H2O + 2-Acyl-sn-glycero-3-phosphoglycerol tetradecanoyl -> H+ + Glycerophosphoglycerol + Myristic acid  (cytosol)

355. Lysophospholipase L2 (2-acylglycerophosphoglycerol, n-C14:1) (rxn08847), EC 3.1.1.5
   H2O + 2-Acyl-sn-glycero-3-phosphoglycerol tetradec-7-enoyl -> H+ + Glycerophosphoglycerol + tetradecenoate  (cytosol)

356. Lysophospholipase L2 (2-acylglycerophosphoglycerol, n-C16:0) (rxn08848), EC 3.1.1.5
   H2O + 2-Acyl-sn-glycero-3-phosphoglycerol hexadecanoyl -> H+ + Palmitate + Glycerophosphoglycerol  (cytosol)

357. Lysophospholipase L2 (2-acylglycerophosphoglycerol, n-C16:1) (rxn08849), EC 3.1.1.5
   H2O + 2-Acyl-sn-glycero-3-phosphoglycerol hexadec-9-enoyl -> H+ + Glycerophosphoglycerol + hexadecenoate  (cytosol)

358. Lysophospholipase L2 (2-acylglycerophosphoglycerol, n-C18:0) (rxn08850), EC 3.1.1.5
   H2O + 2-Acyl-sn-glycero-3-phosphoglycerol octadecanoyl -> H+ + ocdca + Glycerophosphoglycerol  (cytosol)

359. Lysophospholipase L2 (2-acylglycerophosphoglycerol, n-C18:1) (rxn08851), EC 3.1.1.5
   H2O + 2-Acyl-sn-glycero-3-phosphoglycerol octadec-11-enoyl -> H+ + Glycerophosphoglycerol + octadecenoate  (cytosol)

360. Lysyl-tRNA synthetase (rxn08857), EC 6.1.1.6
   ATP + L-Lysine + H+ + tRNA(Lys) -> PPi + AMP + L-Lysine-tRNA (Lys)  (cytosol)

361. murein L,D-carboxypeptidase (murein5px4p) (periplasm) (rxn08926), EC 3.4.17.13
   H2O + two disacharide linked murein units, pentapeptide crosslinked tetrapeptide (A2pm->D-ala) (middle of chain) <-> Ala-Ala + two disacharide linked murein units, tripeptide crosslinked tetrapeptide (A2pm->D-ala) (middle of chain)  (cytosol)

362. murein L,D-carboxypeptidase (murein5p5p) (periplasm) (rxn08928), EC 3.4.17.13
   H2O + two linked disacharide pentapeptide murein units (uncrosslinked, middle of chain) <-> Ala-Ala + two linked disacharide pentapeptide and tripeptide murein units (uncrosslinked, middle of chain)  (cytosol)

363. murein L,D-carboxypeptidase (murein5px3p) (periplasm) (rxn08930), EC 3.4.17.13
   H2O + two disacharide linked murein units, pentapeptide corsslinked tripeptide (A2pm->A2pm) (middle of chain) <-> Ala-Ala + two disacharide linked murein units, tripeptide crosslinked tripeptide (A2pm->A2pm) (middle of chain)  (cytosol)

364. 5'-nucleotidase (dIMP) (rxn09010), EC 3.1.3.5
   H2O + dIMP -> Phosphate + H+ + Deoxyinosine  (cytosol)

365. Nucleoside triphosphate tripolyhydrolase (rxn09016), EC 3.1.5.1
   H2O + GTP -> H+ + Guanosine + Triphosphate  (cytosol)

366. phosphoadenylyl-sulfate reductase (glutaredoxin) (rxn09069), EC 1.8.4.8
   3-phosphoadenylylsulfate + glutaredoxin (reduced) -> Adenosine 3-5-bisphosphate + Sulfite + glutaredoxin (oxidized)  (cytosol)

367. Adenosine 3',5'-bisphosphate 3'(2')-phosphohydrolase (rxn00137), EC 3.1.3.7
   H2O + Adenosine 3-5-bisphosphate -> Phosphate + AMP + H+  (cytosol)

368. polyphosphate kinase (rxn09176), EC 2.7.4.1
   ATP + Phosphate + H+ <-> ADP + PPi  (cytosol)

369. UDP-N-acetyl-D-glucosamine pyrophosphohydrolase (periplasm) (rxn09341), EC 3.6.1.45
   H2O + UDP-N-acetylglucosamine -> UMP + N-Acetyl-D-glucosamine1-phosphate  (cytosol)

370. N-acetyl-D-glucosamine 1-phosphatase (periplasm) (rxn08038), EC 3.1.3.10
   H2O + N-Acetyl-D-glucosamine1-phosphate -> Phosphate + H+ + N-Acetyl-D-glucosamine  (cytosol)

371. UDPgalactose pyrophosphohydrolase (rxn09348), EC 3.6.1.45
   H2O + UDP-galactose -> UMP + D-Galactose 1-phosphate  (cytosol)

372. D-galactose 1-phosphatase (rxn08571), EC 3.1.3.10
   H2O + D-Galactose 1-phosphate -> Phosphate + H+ + Galactose  (cytosol)

373. UDP-D-glucuronate pyrophosphohydrolase (periplasm) (rxn09355), EC 3.6.1.45
   H2O + UDPglucuronate -> UMP + D-Glucuronate 1-phosphate  (cytosol)

374. 1,4-alpha-glucan branching enzyme (rxn09399), EC 2.4.1.18
   Amylose <-> Glycogen  (cytosol)

375. cpd00155 phosphorylase (rxn05740), EC 2.4.1.1
   Phosphate + H+ + Glycogen <-> Glucose-1-phosphate + glycogen(n-1)  (cytosol)

376. glycogen phosphorylase (rxn10363), EC 2.4.1.1
   Phosphate + H+ + branching glycogen <-> Glucose-1-phosphate + glycogen(n-1)branch  (cytosol)

377. glycogen synthase (ADPGlc) (rxn08615), EC 2.4.1.21
   ADPglucose + glycogen(n-1) <-> ADP + Glycogen  (cytosol)

378. 1,4-alpha-glucan branching enzyme (glycogen -> bglycogen) (rxn08605), EC 2.4.1.18
   Glycogen <-> branching glycogen  (cytosol)

379. glycogen synthase (UDPGlc) (rxn09398), EC 2.4.1.11
   UDP-glucose + glycogen(n-1) <-> UDP + Glycogen  (cytosol)

380. glutamate-5-semialdehyde dehydrogenase (rxn09412), EC 1.2.1.41
   NADH + L-Glutamyl 5-phosphate <-> NAD + Phosphate + L-Glutamate5-semialdehyde  (cytosol)

381. fatty-acid--CoA ligase (n-C26:0), peroxisomal (rxn09445), EC 6.2.1.3
   ATP + CoA + H+ + hexacosanoate -> PPi + AMP + Hexacosanoyl-CoA  (cytosol)

382. fatty-acid--CoA ligase (n-C24:0), peroxisomal (rxn09446), EC 6.2.1.3
   ATP + CoA + H+ + tetracosanoate -> PPi + AMP + Lignoceroyl-CoA  (cytosol)

383. fatty-acid--CoA ligase (octadecynoate) (rxn09447), EC 6.2.1.3
   ATP + CoA + H+ + octadecynoate -> PPi + AMP + Octadecynoyl-CoA  (cytosol)

384. 3-hydroxyacyl-CoA dehydratase (3-hydroxyhexacosyl-CoA), peroxisomal (rxn09473), EC 4.2.1.17
   H2O + trans-Hexacos-2-enoyl-CoA <-> (S)-3-Hydroxyhexacosyl-CoA  (cytosol)

385. mevalonate kinase (gtp) (rxn09615), EC 2.7.1.36
   GTP + Mevalonic acid -> GDP + 5-phosphomevalonate  (cytosol)

386. cytosine 5-methyltransferase (rxn09888), EC 2.1.1.37
   S-Adenosyl-L-methionine + Cytosine -> S-Adenosyl-homocysteine + H+ + 5-Methylcytosine  (cytosol)

387. dihydroxy-acid dehydratase (2,3-dihydroxy-3-methylpentanoate) (rxn09889), EC 4.2.1.9
   2,3-Dihydroxy-3-methylvalerate -> H2O + (R)-2-Oxo-3-methylpentanoate  (cytosol)

388. alpha-amylase (rxn09952), EC 3.2.1.1
   Starch <-> Dextrin  (cytosol)

389. alpha-N-arabinofuranosidase (rxn09988), EC 3.2.1.55
   2 H2O + Arabinan <-> 3 L-Arabinose  (cytosol)

390. Salicin 6-phosphate glucohydrolase (rxn09992), EC 3.2.1.86
   H2O + Salicin-6P -> D-glucose-6-phosphate + Saligenin  (cytosol)

391. xylan 1,4-beta-xylosidase (rxn09995), EC 3.2.1.37
   H2O + 1,4-beta-D-Xylan <-> Xylose  (cytosol)

392. fatty-acid--CoA ligase (Iso-C16:1) (rxn10019), EC 6.2.1.3
   ATP + CoA + Fatty acid (Iso-C16:1) -> PPi + AMP + Iso-C16:1 CoA  (cytosol)

393. fatty-acid--CoA ligase (anteiso-C17:1) (rxn10020), EC 6.2.1.3
   ATP + CoA + Fatty acid (Anteiso-C17:1) -> PPi + AMP + Anteiso-C17:1 CoA  (cytosol)

394. fatty-acid--CoA ligase (Iso-C17:1) (rxn10021), EC 6.2.1.3
   ATP + CoA + Fatty acid (Iso-C17:1) -> PPi + AMP + Iso-C17:1 CoA  (cytosol)

395. dCMP deaminase (CMP) (rxn10054), EC 3.5.4.12
   H2O + CMP + H+ -> NH3 + UMP  (cytosol)

396. NAD kinase (GTP) (rxn10056), EC 2.7.1.23
   NAD + GTP -> NADP + GDP  (cytosol)

397. NAD kinase (dGTP) (rxn10058), EC 2.7.1.23
   NAD + dGTP -> NADP + dGDP  (cytosol)

398. NAD kinase (dTTP) (rxn10060), EC 2.7.1.23
   NAD + TTP -> NADP + dTDP  (cytosol)

399. cob(I)alamin adenosyltransferase (rxn10091), EC 2.5.1.17
   H2O + ATP + Cbl <-> Phosphate + PPi + Calomide  (cytosol)

400. Phosphatidylglycerol phosphate phosphatase (Ecoli) (rxn10107), EC 3.1.3.27
   H2O + Phosphatidylglycerophosphate -> Phosphate + H+ + Phospatidylglycerol (Ecoli)  (cytosol)

401. CDP-glycerol:poly(glycerophosphate) glycerophosphotransferase (rxn10192), EC 2.7.8.12
   45 CDPglycerol + N-Acetyl-beta-D-mannosaminyl-1,4-N-acetyl-D- glucosaminyldiphosphoundecaprenol -> 45 CMP + Prenol-45n teichoic acid  (cytosol)

402. palmitoyl-lipoteichoic acid synthesis (n=24), linked, unsubstituted (rxn10289), EC 2.7.8.12
   24 CDPglycerol + Diglucosyl-1,2 dipalmitoylglycerol -> 24 CMP + Palmitoyllipoteichoic acid (n=24), linked, unsubstituted  (cytosol)

403. myristoyl-lipoteichoic acid synthesis (n=24), linked, unsubstituted (rxn10290), EC 2.7.8.12
   24 CDPglycerol + Diglucosyl-1,2 dimyristoylglycerol -> 24 CMP + Myristoyllipoteichoic acid (n=24), linked, unsubstituted  (cytosol)

404. stearoyl-lipoteichoic acid synthesis (n=24), linked, unsubstituted (rxn10291), EC 2.7.8.12
   24 CDPglycerol + Diglucosyl-1,2 distearoylglycerol -> 24 CMP + Stearoyllipoteichoic acid (n=24), linked, unsubstituted  (cytosol)

405. isoheptadecanoyl-lipoteichoic acid synthesis (n=24), linked, unsubstituted (rxn10292), EC 2.7.8.12
   24 CDPglycerol + Diglucosyl-1,2 diisoheptadecanoylglycerol -> 24 CMP + Isoheptadecanoyllipoteichoic acid (n=24), linked, unsubstituted  (cytosol)

406. anteisoheptadecanoyl-lipoteichoic acid synthesis (n=24), linked, unsubstituted (rxn10293), EC 2.7.8.12
   24 CDPglycerol + Diglucosyl-1,2 dianteisoheptadecanoylglycerol -> 24 CMP + Anteisoheptadecanoyllipoteichoic acid (n=24), linked, unsubstituted  (cytosol)

407. isotetradecanoyl-lipoteichoic acid synthesis (n=24), linked, unsubstituted (rxn10294), EC 2.7.8.12
   24 CDPglycerol + Diglucosyl-1,2 diisotetradecanoylglycerol -> 24 CMP + Isotetradecanoyllipoteichoic acid (n=24), linked, unsubstituted  (cytosol)

408. isopentadecanoyl-lipoteichoic acid synthesis (n=24), linked, unsubstituted (rxn10295), EC 2.7.8.12
   24 CDPglycerol + Diglucosyl-1,2 diisopentadecanoylglycerol -> 24 CMP + Isopentadecanoyllipoteichoic acid (n=24), linked, unsubstituted  (cytosol)

409. anteisopentadecanoyl-lipoteichoic acid synthesis (n=24), linked, unsubstituted (rxn10296), EC 2.7.8.12
   24 CDPglycerol + Diglucosyl-1,2 dianteisopentadecanoylglycerol -> 24 CMP + Anteisopentadecanoyllipoteichoic acid (n=24), linked, unsubstituted  (cytosol)

410. isohexadecanoyl-lipoteichoic acid synthesis (n=24), linked, unsubstituted (rxn10297), EC 2.7.8.12
   24 CDPglycerol + Diglucosyl-1,2 diisohexadecanoylglycerol -> 24 CMP + Isohexadecanoyllipoteichoic acid (n=24), linked, unsubstituted  (cytosol)

411. fatty-acid--CoA ligase (Iso-C14:0) (rxn10404), EC 6.2.1.3
   ATP + CoA + H+ + fa1 -> PPi + AMP + Iso-C14:0 CoA  (cytosol)

412. fatty-acid--CoA ligase (anteiso-C15:0) (rxn10405), EC 6.2.1.3
   ATP + CoA + H+ + fa4 -> PPi + AMP + Anteiso-C15:0 CoA  (cytosol)

413. fatty-acid--CoA ligase (Iso-C15:0) (rxn10406), EC 6.2.1.3
   ATP + CoA + H+ + fa3 -> PPi + AMP + Iso-C15:0 CoA  (cytosol)

414. fatty-acid--CoA ligase (Iso-C16:0) (rxn10407), EC 6.2.1.3
   ATP + CoA + H+ + fa6 -> PPi + AMP + Iso-C16:0 CoA  (cytosol)

415. fatty-acid--CoA ligase (anteiso-C17:0) (rxn10408), EC 6.2.1.3
   ATP + CoA + H+ + fa12 -> PPi + AMP + Anteiso-C17:0 CoA  (cytosol)

416. fatty-acid--CoA ligase (Iso-C17:0) (rxn10409), EC 6.2.1.3
   ATP + CoA + H+ + fa11 -> PPi + AMP + Iso-C17:0 CoA  (cytosol)

417. Ferrochelatase (rxn10790)
   Protoporphyrin + Iron(II) mycobactin T <-> Heme + 2 H+ + mycobactin T  (cytosol)

418. ferrochelatase (rxn12218)
   Fe2+ + Protoporphyrin <-> Heme + 2 H+  (cytosol)

419. Mycobactin Fe transfer (rxn10798)
   Iron(II) mycobactin T <-> Fe2+ + mycobactin T  (cytosol)

420. S-Adenosyl-L-methionine:tRNA (guanine-N1-)-methyltransferase (rxn11548), EC 2.1.1.31
   S-Adenosyl-L-methionine + tRNA guanine -> S-Adenosyl-homocysteine + H+ + tRNA containing N1-methylguanine  (cytosol)

421. S-Adenosyl-L-methionine:tRNA (guanine-N7-)-methyltransferase (rxn11550), EC 2.1.1.33
   S-Adenosyl-L-methionine + tRNA guanine -> S-Adenosyl-homocysteine + tRNA containing N7-methylguanine  (cytosol)

422. rxn11599, EC 3.5.2.6
   H2O + Penicillin G -> H+ + Benzylpenicilloic acid  (cytosol)

423. 3-Hydroxybutyryl-CoA-hydratase (rxn13420)
   H2O + Crotonyl-CoA <-> 3-Hydroxybutyryl-CoA  (cytosol)

424. 3-Hydroxybutyryl-CoA-reductase (rxn13421)
   NAD + 3-Hydroxybutyryl-CoA <-> NADH + H+ + Acetoacetyl-CoA  (cytosol)

425. ferredoxin-NADP reductase (rxn13705), EC 1.18.1.2
   NADP + H+ + ferrodoxin (reduced form 4:2) <-> NADPH + ferrodoxin (oxidized form 4:2)  (cytosol)

426. proline oxidase (rxn13741), EC 1.5.1.2
   L-Proline + Ubiquinone-8 -> H+ + 1-Pyrroline-5-carboxylate + Ubiquinol-8  (cytosol)

427. Spermidine dehydrogenase (rxn13906)
   4-Aminobutanal + 1,3-Propanediamine + FADH2 -> H2O + FAD + Spermidine  (cytosol)

428. Peptidoglycan subunit synthesis (rxn13936)
   2 Undecaprenyl-diphospho-N-acetylmuramoyl--N-acetylglucosamine-L-ala-D-glu-meso-2-6-diaminopimeloyl-D-ala-D-ala -> 2 H+ + 2 Bactoprenyl diphosphate + two linked disacharide pentapeptide murein units (uncrosslinked, middle of chain)  (cytosol)

429. [enzyme]-S-sulfanylcysteine:tRNA-uridine sulfurtransferase(ATP-hydrolysing) (rxn14132), EC 2.8.1.4
   ATP + tRNA uridine + C15812 <-> PPi + AMP + C15811 + tRNA containing s2U  (cytosol)

430. N-acyl-L-homoserine-lactone lactonohydrolase (rxn14399), EC 3.1.1.81
   H2O + N-Acyl-L-homoserine lactone <-> N-Acyl-L-homoserine  (cytosol)

431. ATP:[protein]-L-tyrosine O-phosphotransferase (receptor-type) (rxn06181), EC 2.7.10.1, 2.7.10.2, 2.7.12.1, 2.7.12.2
   ATP + Protein tyrosine -> ADP + Protein tyrosine phosphate  (cytosol)

432. Protein-tyrosine-phosphate phosphohydrolase (rxn06182), EC 3.1.3.48
   H2O + Protein tyrosine phosphate -> Phosphate + H+ + Protein tyrosine  (cytosol)